One subsystem of Path2Models BMID000000141422, a genome-scale metabolic model of Acidovorax ebreus (strain TPSY): 4 reactions and 7 genes.
The model assigns no subsystems; reactions are grouped by the KEGG pathway of their KEGG reaction, so a group may be only a fragment of its pathway. Arrows are two-way because the pipeline did not curate directions.

- 15(S)-HPETE(1-) + 2 glutathione ⇌ glutathione disulfide(2-) + H2O + 15(S)-HETE(1-) in the intracellular. Glutathione: 15-HPETE oxidoreductase (EC 1.11.1.9), encoded by Dtpsy_0191 or Dtpsy_3374.
- 2 glutathione + 5(S)-HPTE ⇌ glutathione disulfide(2-) + H2O + 5-hydroxy-6E,8Z,11Z,14Z-icosatetraenoate in the intracellular. Glutathione: 5-HPETE oxidoreductase (EC 1.11.1.9), encoded by Dtpsy_0191 or Dtpsy_3374.
- arachidonate + 1-acylglycerophosphocholine ⇌ a 1,2-diacyl-sn-glycero-3-phosphocholine + H2O in the intracellular. Phosphatidylcholine 2-acylhydrolase (EC 3.1.1.4), encoded by Dtpsy_3140.
- H(+) + an L-amino acid + leukotriene C4 ⇌ 5-L-glutamyl amino acid + leukotriene D4 in the intracellular. (5-Glutamyl)-peptide:amino-acid 5-glutamyltransferase (EC 2.3.2.2), encoded by Dtpsy_0011 or Dtpsy_0960 or MetaCyc_GHOO_11_MONOMER or MetaCyc_GHOO_968_MONOMER.

Genes: Dtpsy_0191, Dtpsy_3374, Dtpsy_3140, Dtpsy_0011, Dtpsy_0960, MetaCyc_GHOO_11_MONOMER, MetaCyc_GHOO_968_MONOMER

Subsystem: Arachidonic acid metabolism